One subsystem of HealthyGEM (ssbio/Alveolar-Macrophage), a genome-scale metabolic model of Homo sapiens: 8 reactions and 9 genes.

1. MAR03356, EC 1.3.3.6
   (13Z)-eicosenoyl-CoA + FAD => FADH2 + trans,cis-2,13-eicosadienoyl-CoA  (peroxisome)
   Genes: ACOX3 or ACOX1

2. MAR03357, EC 4.2.1.17
   H2O + trans,cis-2,13-eicosadienoyl-CoA => 3(S)-hydroxy-13-cis-eicosenoyl-CoA  (peroxisome)
   Genes: HADHA and EHHADH and ECI1 and ECI2

3. MAR03358, EC 1.1.1.35, 1.1.1.211
   3(S)-hydroxy-13-cis-eicosenoyl-CoA + NAD+ => 3-oxo-13-cis-eicosenoyl-CoA + H+ + NADH  (peroxisome)
   Genes: ACAA1 and EHHADH and HSD17B4

4. MAR03359, EC 2.3.1.16
   3-oxo-13-cis-eicosenoyl-CoA + CoA => acetyl-CoA + cis-vaccenoyl-CoA  (peroxisome)
   Genes: ACAA1 and MYO5B

5. MAR03360, EC 1.3.3.6
   cis-vaccenoyl-CoA + FAD => FADH2 + trans,cis-octadeca-2,11-dienoyl-CoA  (peroxisome)
   Genes: ACOX3 or ACOX1

6. MAR03361, EC 4.2.1.17
   H2O + trans,cis-octadeca-2,11-dienoyl-CoA => (S)-3-hydroxy-11-cis-octadecenoyl-CoA  (peroxisome)
   Genes: HADHA and EHHADH and ECI1 and ECI2

7. MAR03362, EC 1.1.1.35, 1.1.1.211
   (S)-3-hydroxy-11-cis-octadecenoyl-CoA + NAD+ => 3-oxo-11-cis-octadecenoyl-CoA + H+ + NADH  (peroxisome)
   Genes: ACAA1 and EHHADH and HSD17B4

8. MAR03363, EC 2.3.1.16
   3-oxo-11-cis-octadecenoyl-CoA + CoA => acetyl-CoA + palmitoleoyl-CoA  (peroxisome)
   Genes: ACAA1 and MYO5B

Subsystem: Beta oxidation of unsaturated fatty acids (n-7) (peroxisomal)